One subsystem of AGORA2 Enterococcus faecium EnGen0375, a genome-scale metabolic model of Enterococcus faecium EnGen0375, version 2.01: 5 reactions and 5 genes.

- ATP + myo-inositol 1,3,4,6-tetrakisphosphate(8-) => ADP + H+ + myo-inositol 1,3,4,5,6-pentakisphosphate(10-) in the cytosol. ATP:1D-Myo-Inositol-1, 3, 4, 6-Tetrakisphosphate 5-Phosphotransferase (EC 2.7.1.140), encoded by I575_RS15300 or WP_002290553.1 or I575_RS06005. Rhea 12720; KEGG R03478.
- H2O + 1D-myo-inositol 1-phosphate(2-) => myo-inositol + phosphate in the cytosol. Myo-Inositol 1-Phosphatase (EC 3.1.3.25), encoded by I575_RS11870. Rhea 27673; KEGG R01185; MetaNetX MNXR101570.
- H2O + 1D-myo-inositol 3-phosphate(2-) => myo-inositol + phosphate in the cytosol. Myo-Inositol 3-Phosphatase (EC 3.1.3.25), encoded by I575_RS11870. Rhea 30742; KEGG R01187; MetaNetX MNXR101574.
- H2O + 1D-myo-inositol 4-phosphate(2-) => myo-inositol + phosphate in the cytosol. Myo-Inositol 4-Phosphatase (EC 3.1.3.25), encoded by I575_RS11870. Rhea 30738; KEGG R01186; MetaNetX MNXR101579.
- ATP + 1-phosphatidyl-1D-myo-inositol 4-phosphate(3-) <=> ADP + H+ + phosphatidylinositol 4,5-bisphosphate in the cytosol. ATP:1-phosphatidyl-1D-myo-inositol-4-phosphate 5-phosphotransferase, encoded by E6A31_RS07445.

Subsystem: Inositol phosphate metabolism